ethylene biosynthesis V (engineered) in an organism or community that the file does not name
Subsystem of output_orthofinder_from_UTI89 (PaulineGHG/aucomana), a genome-scale metabolic model of an organism or community that the file does not name. It holds 7 reactions and 10 genes.

1. enolase (2PGADEHYDRAT-RXN)
   2-phospho-D-glycerate <=> H2O + phosphoenolpyruvate  (cytosol)
   Genes: ECIAI1_2887

2. phosphoenolpyruvate carboxylase subunit (PEPCARBOX-RXN)
   phosphoenolpyruvate + hydrogencarbonate => phosphate + oxaloacetate  (cytosol)
   Genes: ECIAI1_4164

3. putative citrate synthase (CITSYN-RXN)
   acetyl-CoA + H2O + oxaloacetate => citrate + CoA + H+  (cytosol)
   Genes: (ECIAI1_0694) or (ECIAI1_0334)

4. aconitate hydratase 2 (ACONITATEDEHYDR-RXN)
   citrate <=> cis-aconitate + H2O  (cytosol)
   Genes: (ECIAI1_0741) or (ECIAI1_0116) or (ECIAI1_1299)

5. cis-aconitate hydratase (ACONITATEHYDR-RXN)
   cis-aconitate + H2O <=> D-threo-isocitrate  (cytosol)
   Genes: (ECIAI1_0741) or (ECIAI1_0116) or (ECIAI1_1299)

6. NADP Isocitrate dehydrogenase (ISOCITDEH-RXN)
   D-threo-isocitrate + NADP+ <=> 2-oxoglutarate + CO2 + NADPH  (cytosol)
   Genes: ECIAI1_1174

7. 2,3-bisphosphoglycerate-independent phosphoglycerate mutase (3PGAREARR-RXN)
   2-phospho-D-glycerate <=> 3-phospho-D-glycerate  (cytosol)
   Genes: (ECIAI1_0723) or (ECIAI1_3785)